Shewanella_oneidensis_MR-1_SEED_model (yw595/SEED): Purine metabolism
Organism: Shewanella oneidensis
58 reactions and 34 genes.
The model file names no subsystems; reactions are grouped by the subsystem or pathway that their identifiers have in BiGG, VMH, KEGG or MetaCyc, so a group may be only a fragment of its pathway.

1. ATP:AMP phosphotransferase (rxn00097_2), EC 2.7.4.3
   ATP + AMP <=> 2 ADP  (cytosol)
   Genes: peg.1812

2. ATP pyrophosphate-lyase (cyclizing) (rxn00065_2), EC 4.6.1.1
   ATP => PPi + cAMP  (cytosol)
   Genes: peg.3866orpeg.1195orpeg.3397

3. ATP:adenylylsulfate 3'-phosphotransferase (rxn00361_2), EC 2.7.1.25
   ATP + APS => ADP + 3-phosphoadenylylsulfate  (cytosol)
   Genes: peg.3349

4. P1,P4-Bis(5'-nucleosyl)-tetraphosphate nucleotidebisphosphohydrolase (rxn00095_2), EC 3.6.1.41
   H2O + AppppA => 2 ADP  (cytosol)
   Genes: peg.3280

5. ATP phosphohydrolase (protein-secreting) (rxn00062_2), EC 3.6.1.3
   H2O + ATP => ADP + Phosphate + H+  (cytosol)
   Genes: unknown gene

6. ATP:AMP phosphotransferase (rxn01127_2), EC 2.7.4.3
   ATP + dAMP <=> ADP + dADP  (cytosol)
   Genes: peg.1812

7. ATP:nucleoside-diphosphate phosphatransferase (rxn00839_2), EC 2.7.4.6
   ATP + dADP <=> ADP + dATP  (cytosol)
   Genes: peg.2029

8. 5-Phosphoribosylamine:pyrophosphate phosphoribosyltransferase (rxn00790_2), EC 2.4.2.14
   H2O + L-Glutamine + PRPP => PPi + L-Glutamate + 5-Phosphoribosylamine  (cytosol)
   Genes: peg.2757

9. 5-Phospho-D-ribosylamine:glycine ligase (ADP-forming) (rxn02895_2), EC 6.3.4.13
   ATP + Glycine + 5-Phosphoribosylamine => ADP + Phosphate + H+ + GAR  (cytosol)
   Genes: peg.404

10. 10-Formyltetrahydrofolate:5'-phosphoribosylglycinamide (rxn03004_2), EC 2.1.2.2
   10-Formyltetrahydrofolate + GAR <=> H+ + Tetrahydrofolate + N-Formyl-GAR  (cytosol)
   Genes: peg.2473

11. 10-Formyltetrahydrofolate:5'-phosphoribosyl-5-amino-4- (rxn03137_2), EC 2.1.2.3
   10-Formyltetrahydrofolate + AICAR <=> Tetrahydrofolate + FAICAR  (cytosol)
   Genes: peg.405

12. IMP 1,2-hydrolase (decyclizing) (rxn00832_2), EC 2.1.2.3, 3.5.4.10
   H2O + IMP <=> FAICAR  (cytosol)
   Genes: peg.405

13. 5'-Phosphoribosylformylglycinamide:L-glutamine amido-ligase (rxn03084_2), EC 6.3.5.3
   H2O + ATP + L-Glutamine + N-Formyl-GAR => ADP + Phosphate + L-Glutamate + H+ + 5'-Phosphoribosylformylglycinamidine  (cytosol)
   Genes: peg.2970

14. 2-(Formamido)-N1-(5-phosphoribosyl)acetamidine cyclo-ligase (rxn02937_2), EC 6.3.3.1
   ATP + 5'-Phosphoribosylformylglycinamidine => ADP + Phosphate + H+ + AIR  (cytosol)
   Genes: peg.2472

15. 5-amino-1-(5-phospho-D-ribosyl)imidazole:carbon-dioxide ligase (rxn05114_2), EC 6.3.4.18
   ATP + H2CO3 + AIR => ADP + Phosphate + 2 H+ + 5-phosphoribosyl-5-carboxyaminoimidazole  (cytosol)
   Genes: peg.3209

16. 5-carboxyamino-1-(5-phospho-D-ribosyl)imidazole carboxymutase (rxn05115_2), EC 5.4.99.18
   H+ + 5-phosphoribosyl-5-carboxyaminoimidazole <=> 5'-Phosphoribosyl-4-carboxy-5-aminoimidazole  (cytosol)
   Genes: peg.3208

17. 1-(5-Phosphoribosyl)-5-amino-4-carboxyimidazole:L-aspartate ligase (rxn03147_2), EC 6.3.2.6
   ATP + L-Aspartate + 5'-Phosphoribosyl-4-carboxy-5-aminoimidazole <=> ADP + Phosphate + 2 H+ + SAICAR  (cytosol)
   Genes: peg.3648

18. 1-(5'-Phosphoribosyl)-5-amino-4-(N-succinocarboxamide)-imidazole (rxn03136_2), EC 4.3.2.2
   SAICAR <=> Fumarate + AICAR  (cytosol)
   Genes: peg.2353

19. N6-(1,2-Dicarboxyethyl)AMP AMP-lyase (rxn00800_2), EC 4.3.2.2
   Adenylosuccinate <=> AMP + Fumarate  (cytosol)
   Genes: peg.2353

20. ATP:GTP 3'-pyrophosphotransferase (rxn00303_2), EC 2.7.6.5
   ATP + GTP => AMP + Guanosine 5'-triphosphate,3'-diphosphate  (cytosol)
   Genes: peg.3118

21. Guanosine 3'-diphosphate 5'-triphosphate 5'-phosphohydrolase (rxn02449_2), EC 3.6.1.11
   H2O + Guanosine 5'-triphosphate,3'-diphosphate <=> Phosphate + H+ + Guanosine 3',5'-bis(diphosphate)  (cytosol)
   Genes: peg.375

22. Guanosine-3',5'-bis(diphosphate) 3'-pyrophosphohydrolase (rxn00242_2), EC 3.1.7.2
   H2O + Guanosine 3',5'-bis(diphosphate) => PPi + GDP  (cytosol)
   Genes: peg.326

23. ATP:nucleoside-diphosphate phosphatransferase (rxn00237_2), EC 2.7.4.6
   ATP + GDP <=> ADP + GTP  (cytosol)
   Genes: peg.2029

24. 2'-Deoxyadenosine 5'-monophosphate phosphohydrolase (rxn01507_2), EC 3.1.3.5
   H2O + dAMP => Phosphate + H+ + Deoxyadenosine  (cytosol)
   Genes: peg.1796

25. Deoxyadenosine aminohydrolase (rxn01858_2), EC 3.5.4.4
   H2O + H+ + Deoxyadenosine => NH3 + Deoxyinosine  (cytosol)
   Genes: peg.4242

26. Deoxyinosine:orthophosphate ribosyltransferase (rxn01985_2), EC 2.4.2.4
   Phosphate + H+ + Deoxyinosine <=> HYXN + deoxyribose-1-phosphate  (cytosol)
   Genes: peg.1098orpeg.2434orpeg.87

27. IMP:pyrophosphate phosphoribosyltransferase (rxn00836_2), EC 2.4.2.8
   PRPP + HYXN => PPi + IMP  (cytosol)
   Genes: peg.3419orpeg.731

28. IMP:L-aspartate ligase (GDP-forming) (rxn00838_2), EC 6.3.4.4
   GTP + L-Aspartate + IMP => Phosphate + GDP + 2 H+ + Adenylosuccinate  (cytosol)
   Genes: peg.1131orpeg.3540

29. IMP:NAD+ oxidoreductase (rxn00834_2), EC 1.1.1.205
   H2O + NAD + IMP => NADH + H+ + XMP  (cytosol)
   Genes: peg.2974

30. Xanthosine-5'-phosphate:L-glutamine amido-ligase (AMP-forming) (rxn00917_2), EC 6.3.5.2
   H2O + ATP + L-Glutamine + XMP => PPi + AMP + L-Glutamate + H+ + GMP  (cytosol)
   Genes: peg.2973

31. ATP:(d)GMP phosphotransferase (rxn00239_2), EC 2.7.4.8
   ATP + GMP <=> ADP + GDP  (cytosol)
   Genes: peg.328

32. Guanosine 5'-monophosphate phosphohydrolase (rxn00913_2), EC 3.1.3.5
   H2O + GMP => Phosphate + H+ + Guanosine  (cytosol)
   Genes: peg.1796

33. ATP:inosine 5'-phosphotransferase (rxn00914_2), EC 2.7.1.73
   ATP + Guanosine => ADP + GMP  (cytosol)
   Genes: peg.1814

34. guanosine:orthophosphate ribosyltransferase (rxn01548_2), EC 2.4.2.15
   Phosphate + H+ + Guanosine <=> Guanine + Ribose 1-phosphate  (cytosol)
   Genes: peg.1098orpeg.87orpeg.2434

35. GMP:pyrophosphate phosphoribosyltransferase (rxn00915_2), EC 2.4.2.7
   PRPP + Guanine => PPi + GMP  (cytosol)
   Genes: peg.3419orpeg.731

36. Deoxyguanosine:orthophosphate ribosyltransferase (rxn01446_2), EC 2.4.2.4
   Phosphate + H+ + Deoxyguanosine <=> Guanine + deoxyribose-1-phosphate  (cytosol)
   Genes: peg.1098orpeg.87orpeg.2434

37. Deoxyadenosine:orthophosphate ribosyltransferase (rxn01859_2), EC 2.4.2.4
   Phosphate + H+ + Deoxyadenosine <=> Adenine + deoxyribose-1-phosphate  (cytosol)
   Genes: peg.1098orpeg.87orpeg.2434

38. AMP:pyrophosphate phosphoribosyltransferase (rxn00139_2), EC 2.4.2.8
   PRPP + Adenine => PPi + AMP  (cytosol)
   Genes: peg.1806

39. Adenosine:orthophosphate ribosyltransferase (rxn01138_2), EC 2.4.2.1
   Phosphate + H+ + Adenosine <=> Adenine + Ribose 1-phosphate  (cytosol)
   Genes: peg.1098orpeg.87orpeg.2434

40. inosine:orthophosphate ribosyltransferase (rxn01358_2), EC 2.4.2.15
   Phosphate + H+ + Inosine <=> HYXN + Ribose 1-phosphate  (cytosol)
   Genes: peg.1098orpeg.2434orpeg.87

41. Xanthosine:orthophosphate ribosyltransferase (rxn01649_2), EC 2.4.2.-, 2.4.2.1
   Phosphate + H+ + Xanthosine <=> XAN + Ribose 1-phosphate  (cytosol)
   Genes: peg.1098orpeg.2434orpeg.87

42. Xanthosine 5'-phosphate phosphohydrolase (rxn01961_2), EC 3.1.3.5
   H2O + XMP => Phosphate + H+ + Xanthosine  (cytosol)
   Genes: peg.1796

43. Inosine 5'-monophosphate phosphohydrolase (rxn00831_2), EC 3.1.3.5
   H2O + IMP => Phosphate + H+ + Inosine  (cytosol)
   Genes: peg.1796

44. ATP:inosine 5'-phosphotransferase (rxn00835_2), EC 2.7.1.73
   ATP + Inosine => ADP + IMP  (cytosol)
   Genes: peg.1814

45. Adenosine 5'-monophosphate phosphohydrolase (rxn00132_2), EC 3.1.3.5
   H2O + AMP => Phosphate + H+ + Adenosine  (cytosol)
   Genes: peg.1796

46. Adenosine aminohydrolase (rxn01137_2), EC 3.5.4.4
   H2O + H+ + Adenosine => NH3 + Inosine  (cytosol)
   Genes: peg.4242

47. ATP:adenosine 5'-phosphotransferase (rxn00134_2), EC 2.7.1.74
   ATP + Adenosine => ADP + AMP  (cytosol)
   Genes: peg.1812

48. Guanosine 5'-triphosphate pyrophosphohydrolase (rxn00301_2), EC 3.6.1.8
   H2O + GTP => PPi + GMP  (cytosol)
   Genes: peg.377orpeg.3108

49. ATP pyrophosphohydrolase (rxn00063_2), EC 3.6.1.8
   H2O + ATP => PPi + AMP  (cytosol)
   Genes: peg.3108

50. Ribonucleotide reductase: ADP (rxn05231_2), EC 1.17.4.1
   ADP + trdrd => H2O + dADP + trdox  (cytosol)
   Genes: peg.2152andpeg.2153

51. Ribonucleotide reductase: GDP (rxn05233_2), EC 1.17.4.1
   GDP + trdrd => H2O + dGDP + trdox  (cytosol)
   Genes: peg.2152andpeg.2153

52. ATP:(d)GMP phosphotransferase (rxn01509_2), EC 2.7.4.8
   ATP + dGMP <=> ADP + dGDP  (cytosol)
   Genes: peg.328

53. ATP:nucleoside-diphosphate phosphatransferase (rxn01353_2), EC 2.7.4.6
   ATP + dGDP <=> ADP + dGTP  (cytosol)
   Genes: peg.2029

54. dGTP triphosphohydrolase (rxn01352_2), EC 3.1.5.1
   H2O + dGTP => H+ + Deoxyguanosine + Triphosphate  (cytosol)
   Genes: peg.2215

55. 2'-Deoxyguanosine 5'-triphosphate pyrophosphohydrolase (rxn01351_2), EC 3.6.1.19
   H2O + dGTP => PPi + dGMP  (cytosol)
   Genes: peg.377orpeg.3108

56. 2'-Deoxyguanosine 5'-monophosphate phosphohydrolase (rxn01445_2), EC 3.1.3.5
   H2O + dGMP => Phosphate + H+ + Deoxyguanosine  (cytosol)
   Genes: peg.1796

57. Ribonucleotide reductase: ATP (rxn05232_2), EC 1.17.4.2
   ATP + trdrd => H2O + dATP + trdox  (cytosol)
   Genes: peg.2539

58. Ribonucleotide reductase: GTP (rxn05234_2), EC 1.17.4.2
   GTP + trdrd => H2O + dGTP + trdox  (cytosol)
   Genes: peg.2539

Genes: peg.4242, peg.1812, peg.3866orpeg.1195orpeg.3397, peg.1806, peg.3349, peg.2353, peg.1131orpeg.3540, peg.405, peg.3209, peg.3208, peg.3280, peg.328, peg.2215, peg.375, peg.326, peg.2473, peg.2757, peg.2973, peg.1814, peg.3118, peg.3419orpeg.731, peg.2974, peg.2029, peg.1796, peg.377orpeg.3108, peg.3108, peg.404, peg.2472, peg.3648, peg.2970, peg.1098orpeg.87orpeg.2434, peg.1098orpeg.2434orpeg.87, peg.2152andpeg.2153, peg.2539